Model Exported from COBRA Toolbox (hongzhonglu/yeast_GEM_multi_omics_analysis): Fructose and mannose metabolism
Organism: Saccharomyces cerevisiae S288C
7 reactions and 9 genes.

reaction | equation | compartment | EC | gene rule | PMID
r_0722: mannose-1-phosphate guanylyltransferase | D-mannose 1-phosphate + GTP + H+ => diphosphate + GDP-alpha-D-mannose | cytoplasm | - | PSA1 | -
r_0902: phosphomannomutase | D-mannose 1-phosphate <=> D-mannose 6-phosphate | cytoplasm | - | SEC53 | -
r_0723: mannose-6-phosphate isomerase | D-mannose 6-phosphate <=> D-fructose 6-phosphate | cytoplasm | - | PMI40 | -
r_0090: 6-phosphofructo-2-kinase | ATP + D-fructose 6-phosphate => ADP + beta-D-fructose 2,6-bisphosphate + H+ | cytoplasm | - | PFK26 or PFK27 | -
r_1797: fructose-1-phosphate kinase | ATP + D-fructose 1-phosphate => ADP + D-fructose 1,6-bisphosphate + H+ | cytoplasm | - | - | -
r_4183: D-Mannitol:NAD+ 2-oxidoreductase | NAD + Mannitol <=> D-fructose + H+ + NADH | cytoplasm | - | DSF1 or MAN2 | -
r_4748: D-glyceraldehyde kinase | ATP + D-glyceraldehyde => ADP + glyceraldehyde 3-phosphate + H+ | cytoplasm | - | DAK1 or DAK2 | -

Genes: PFK26, PFK27, PSA1, PMI40, SEC53, DSF1, MAN2, DAK1, DAK2